Path2Models BMID000000142833: Taurine and hypotaurine metabolism
Organism: Salmonella enterica subsp. enterica serovar Typhi str. Ty21a
3 reactions and 5 genes.
The model assigns no subsystems; reactions are grouped by the KEGG pathway of their KEGG reaction, so a group may be only a fragment of its pathway. Arrows are two-way because the pipeline did not curate directions.

1. ATP:acetate phosphotransferase (MNXR390_i), EC 2.7.2.1, 2.7.2.15
   acetyl phosphate(2-) + ADP <-> acetate + ATP  (intracellular)
   Genes: MetaCyc_GH9O_635_MONOMER or MetaCyc_GH9O_4035_MONOMER
   KEGG R00315

2. acetyl-CoA:phosphate acetyltransferase (MNXR4502_i), EC 2.3.1.8
   CoA + acetyl phosphate(2-) <-> acetyl-CoA(4-) + phosphate  (intracellular)
   Genes: MetaCyc_GH9O_484_MONOMER or MetaCyc_GH9O_634_MONOMER
   KEGG R00230

3. L-glutamate:NAD+ oxidoreductase (deaminating) (MNXR32818_i), EC 1.4.1.2, 1.4.1.3, 1.4.1.4
   H2O + NAD(+) + L-glutamate <-> H(+) + NADH(2-) + NH4(+) + 2-oxoglutarate  (intracellular)
   Genes: MetaCyc_GH9O_2041_MONOMER
   KEGG R00243

Genes: MetaCyc_GH9O_635_MONOMER, MetaCyc_GH9O_4035_MONOMER, MetaCyc_GH9O_484_MONOMER, MetaCyc_GH9O_634_MONOMER, MetaCyc_GH9O_2041_MONOMER